SNB_75_Zielinski_2017_core (PhysiCelldFBA/dfba_sbml_models): Glycine and Serine Metabolism
Organism: Homo sapiens
4 reactions and 5 genes.
The model file names no subsystems; reactions are grouped by the subsystem or pathway that their identifiers have in BiGG, VMH, KEGG or MetaCyc, so a group may be only a fragment of its pathway.

1. phosphoglycerate dehydrogenase (PGCD), EC 1.1.1.95
   3-Phospho-D-glycerate + Nicotinamide adenine dinucleotide -> 3-Phosphohydroxypyruvate + H+ + Nicotinamide adenine dinucleotide - reduced  (cytosol)
   Genes: PHGDH

2. Phosphoserine transaminase (PSERT), EC 2.6.1.52
   3-Phosphohydroxypyruvate + L-Glutamate -> 2-Oxoglutarate + H+ + O-Phospho-L-serine  (cytosol)
   Genes: PSAT1 or PSAT1

3. PSP L (PSP_L), EC 3.1.3.3
   H+ + H2O + O-Phospho-L-serine -> Phosphate + L-Serine  (cytosol)
   Genes: PSPHP1 or PSPH

4. glycine hydroxymethyltransferase, reversible (GHMT2r), EC 2.1.2.1
   L-Serine + 5,6,7,8-Tetrahydrofolate <-> Glycine + H2O + 5,10-Methylenetetrahydrofolate  (cytosol)
   Genes: SHMT1 or SHMT1

Genes: SHMT1, PHGDH, PSAT1, PSPHP1, PSPH